SRR22360824_bin.10 (ParkinsonLab/Chicken_microbiome): UDP-N-acetylmuramoyl-pentapeptide biosynthesis III (meso-diaminopimelate containing)
Organism: an organism or community that the file does not name
8 reactions and 5 genes.

1. Phosphoenolpyruvate:UDP-N-acetyl-D-glucosamine 1-carboxyvinyl-transferase, EC 2.5.1.7
   Phosphoenolpyruvate + UDP-N-acetylglucosamine → Phosphate + UDP-N-acetylglucosamine enolpyruvate  (cytosol)
   Genes: k141_71645_1_1035 or k141_73082_5754_6812

2. UDP-N-acetylmuramate:NADP+ oxidoreductase, EC 1.3.1.98, 1.1.1.158
   H+ + NADH + UDP-N-acetylglucosamine enolpyruvate → NAD + UDP-MurNAc  (cytosol)

3. UDP-N-acetylmuramate:L-alanine ligase (ADP-forming), EC 6.3.2.8
   ATP + L-Alanine + UDP-MurNAc → Phosphate + H+ + ADP + UDP-N-acetylmuramoyl-L-alanine  (cytosol)
   Genes: k141_52609_1247_2569

4. UDP-N-acetylmuramate:NADP+ oxidoreductase, EC 1.3.1.98, 1.1.1.158
   H+ + NADPH + UDP-N-acetylglucosamine enolpyruvate → NADP + UDP-MurNAc  (cytosol)

5. D-AlanineD-Alanine ligase (ADP-forming), EC 6.3.2.4
   ATP + 2 D-Alanine → Phosphate + H+ + ADP + Ala-Ala  (cytosol)
   Genes: k141_190204_4686_5702

6. UDP-N-acetylmuramoyl-L-alanyl-D-glutamyl-L-lysine:alanyl-D-alanine ligase (ADP-forming), EC 6.3.2.10
   ATP + Ala-Ala + UDP-N-acetylmuramoyl-L-alanyl-D-glutamyl-L-lysine → Phosphate + H+ + ADP + UDP-N-acetylmuramoyl-L-alanyl-D-glutamyl-L-lysyl-D-alanyl-D-alanine  (cytosol)

7. UDP-N-acetylmuramoyl-L-alanyl-D-glutamyl-meso-2,6-diaminoheptanedioate:D-alanyl-D-alanine ligase(ADP-forming), EC 6.3.2.10
   ATP + Ala-Ala + UDP-N-acetylmuramoyl-L-alanyl-D-gamma-glutamyl-meso-2-6-diaminopimelate → Phosphate + H+ + ADP + UDP-N-acetylmuramoyl-L-alanyl-D-glutamyl-6-carboxy-L-lysyl-D-alanyl- D-alanine  (cytosol)

8. UDP-N-acetylmuramoyl-L-alanyl-D-glutamate:(L)-meso-2,6-diaminoheptanedioate gamma-ligase (ADP-forming), EC 6.3.2.13
   ATP + meso-2,6-Diaminopimelate + UDP-N-acetylmuramoyl-L-alanyl-D-glutamate → Phosphate + H+ + ADP + UDP-N-acetylmuramoyl-L-alanyl-D-gamma-glutamyl-meso-2-6-diaminopimelate  (cytosol)
   Genes: k141_73082_740_2152